One subsystem of YK0001 (franciscozorrilla/melanie_screen_GEMs), a genome-scale metabolic model of an organism or community that the file does not name: 3 reactions and 2 genes.
The model file names no subsystems; reactions are grouped by the subsystem or pathway that their identifiers have in BiGG, VMH, KEGG or MetaCyc, so a group may be only a fragment of its pathway.

1. Fumarate reductase / succinate dehydrogenase (irreversible) (periplasmic, membrane potential dissipating)
   Menaquinone 8 [cytosol] + Succinate [cytosol] + 2 H+ [periplasm] → Fumarate [cytosol] + 2 H+ [cytosol] + Menaquinol 8 [cytosol]
   Genes: NZ_CP059048_1_212

2. Isobutyryl-CoA mutase, EC 5.4.99.13
   Butanoyl-CoA ⇌ Isobutyryl-CoA  (cytosol)

3. Inositol 2-dehydrogenase, EC 1.1.1.18
   Myo-Inositol + NAD+ → H+ + NADH + 2-Inosose  (cytosol)
   Genes: NZ_CP059048_1_1490

Subsystem: Central Metabolism